Cardiolipin Biosynthesis CL(20:5(5Z,8Z,11Z,14Z,17Z)/22:5(7Z,10Z,13Z,16Z,19Z)/16:0/20:5(5Z,8Z,11Z,14Z,17Z)) (SMP0341845)

Organism: Mus musculus
Category: Metabolite Pathway / Metabolic

Description:
Cardiolipin (CL) is an important component of the inner mitochondrial membrane where it constitutes about 20% of the total lipid composition. It is essential for the optimal function of numerous enzymes that are involved in mitochondrial energy metabolism (Wikipedia). Cardiolipin biosynthesis occurs mainly in the mitochondria, but there also exists an alternative synthesis route for CDP-diacylglycerol that takes place in the endoplasmic reticulum. This second route may supplement this pathway. All membrane-localized enzymes are coloured dark green in the image. First, dihydroxyacetone phosphate (or glycerone phosphate) from glycolysis is used by the cytosolic enzyme glycerol-3-phosphate dehydrogenase [NAD(+)] to synthesize sn-glycerol 3-phosphate. Second, the mitochondrial outer membrane enzyme glycerol-3-phosphate acyltransferase esterifies an acyl-group to the sn-1 position of sn-glycerol 3-phosphate to form 1-acyl-sn-glycerol 3-phosphate (lysophosphatidic acid or LPA). Third, the enzyme 1-acyl-sn-glycerol-3-phosphate acyltransferase converts LPA into phosphatidic acid (PA or 1,2-diacyl-sn-glycerol 3-phosphate) by esterifying an acyl-group to the sn-2 position of the glycerol backbone. PA is then transferred to the inner mitochondrial membrane to continue cardiolipin synthesis. Fourth, magnesium-dependent phosphatidate cytidylyltransferase catalyzes the conversion of PA into CDP-diacylglycerol. Fifth, CDP-diacylglycerol--glycerol-3-phosphate 3-phosphatidyltransferase synthesizes phosphatidylglycerophosphate (PGP). Sixth, phosphatidylglycerophosphatase and protein-tyrosine phosphatase dephosphorylates PGP to form phosphatidylglycerol (PG). Last, cardiolipin synthase catalyzes the synthesis of cardiolipin by transferring a phosphatidyl group from a second CDP-diacylglycerol to PG. It requires a divalent metal cation cofactor.

References:
PMID 3027100, PMID 3755721, PMID 3015943, PMID 1721057, PMID 16682971, PMID 16141072